# Metabolic pathways - Drosophila simulans (part 9 of 11)
KEGG pathway dsi01100
Organism: Drosophila simulans (Eukaryotes > Animals > Insects > Diptera)
Derived from the reference map by orthology, which does not show that the pathway is active here.

Further reactions
  Estrone <=> Estradiol-17beta. Estradiol-17beta + NAD+ <=> Estrone + NADH + H+ (R02352, EC 1.1.1.62). Catalysed by 17beta-estradiol 17-dehydrogenase / very-long-chain 3-oxoacyl-CoA reductase: Dsim_GD16868 (Dsimw501_GD16868), Dsim_GD21890 (Dsimw501_GD21890), Dsim_GD21891 (Dsimw501_GD21891), Dsim_GD29058 (Dsimw501_GD29058); 17beta-estradiol 17-dehydrogenase / 3alpha(17beta)-hydroxysteroid dehydrogenase (NAD+) / 3-oxoacyl-[acyl-carrier protein] reductase alpha subunit: Dsim_GD16628.
  Testosterone <=> Androstenediol. Testosterone + H+ + NADH <=> Androstenediol + NAD+ (R02499, EC 1.1.1.145, 5.3.3.1). Catalysed by 3beta-hydroxy-Delta5-steroid dehydrogenase / steroid Delta-isomerase: Dsim_GD14693.
  Estriol <=> 16alpha-Hydroxyestrone. Estriol + NAD+ <=> 16alpha-Hydroxyestrone + NADH + H+ (R04681, EC 1.1.1.62). Catalysed by 17beta-estradiol 17-dehydrogenase / very-long-chain 3-oxoacyl-CoA reductase: Dsim_GD16868, Dsim_GD21890, Dsim_GD21891, Dsim_GD29058; 17beta-estradiol 17-dehydrogenase / 3alpha(17beta)-hydroxysteroid dehydrogenase (NAD+) / 3-oxoacyl-[acyl-carrier protein] reductase alpha subunit: Dsim_GD16628.
  Estriol <=> 16alpha-Hydroxyestrone. Estriol + NADP+ <=> 16alpha-Hydroxyestrone + NADPH + H+ (R04682, EC 1.1.1.62). Catalysed by 17beta-estradiol 17-dehydrogenase / very-long-chain 3-oxoacyl-CoA reductase: Dsim_GD16868, Dsim_GD21890, Dsim_GD21891, Dsim_GD29058; 17beta-estradiol 17-dehydrogenase / 3alpha(17beta)-hydroxysteroid dehydrogenase (NAD+) / 3-oxoacyl-[acyl-carrier protein] reductase alpha subunit: Dsim_GD16628.
  Estrone <=> Estradiol-17beta. Estradiol-17beta + NADP+ <=> Estrone + NADPH + H+ (R02353, EC 1.1.1.62). Catalysed by 17beta-estradiol 17-dehydrogenase / very-long-chain 3-oxoacyl-CoA reductase: Dsim_GD16868, Dsim_GD21890, Dsim_GD21891, Dsim_GD29058; 17beta-estradiol 17-dehydrogenase / 3alpha(17beta)-hydroxysteroid dehydrogenase (NAD+) / 3-oxoacyl-[acyl-carrier protein] reductase alpha subunit: Dsim_GD16628.
  Thymidine <=> dTMP. ATP + Thymidine <=> ADP + dTMP (R01567, EC 2.7.1.145). Catalysed by deoxynucleoside kinase: Dsim_GD19261.
  Thymidine <=> dTMP. dTMP + H2O <=> Thymidine + Orthophosphate (R01569, EC 3.1.3.5, 3.1.3.89). Catalysed by 5'-nucleotidase: Dsim_GD10747, Dsim_GD15638; 5'-deoxynucleotidase: Dsim_GD23421; 5'-nucleotidase: Dsim_GD11273, Dsim_GD11274, Dsim_GD11275.
  Biotin <=> Biotinyl-5'-AMP. ATP + Biotin <=> Diphosphate + Biotinyl-5'-AMP (R01074, EC 6.3.4.10, 6.3.4.11, 6.3.4.15, 6.3.4.9). Catalysed by biotin---protein ligase: Dsim_GD19789 (Dsimw501_GD19789).
  Biotinyl-5'-AMP <=> Holo-[carboxylase]. Biotinyl-5'-AMP + Apo-[carboxylase] <=> AMP + Holo-[carboxylase] (R05145, EC 6.3.4.10, 6.3.4.11, 6.3.4.15, 6.3.4.9). Catalysed by biotin---protein ligase: Dsim_GD19789.
  HCO3- <=> CO2. HCO3- + H+ <=> CO2 + H2O (R10092, EC 4.2.1.1). Catalysed by carbonic anhydrase: Dsim_GD10752 (Dsimw501_GD10752), Dsim_GD11546 (Dsimw501_GD11546), Dsim_GD14364 (Dsimw501_GD14364), Dsim_GD16911 (Dsimw501_GD16911), Dsim_GD18095 (Dsimw501_GD18095), Dsim_GD18260 (Dsimw501_GD18260), Dsim_GD18465 (Dsimw501_GD18465), Dsim_GD18670 (Dsimw501_GD18670), Dsim_GD21568 (Dsimw501_GD21568), Dsim_GD21569 (Dsimw501_GD21569), Dsim_GD21570 (Dsimw501_GD21570), Dsim_CAH1 (Dsimw501_GD23924); carbonic anhydrase: Dsim_beta-CA (Dsimw501_GD18582).
  Starch <=> Dextrin. Starch <=> Dextrin + Maltose (R02112, EC 3.2.1.1). Catalysed by alpha-amylase: Dsim_Amyrel (Dsimw501_GD25526).
  Maltodextrin <=> Maltose. Maltodextrin + H2O <=> Maltose (R11262, EC 3.2.1.1). Catalysed by alpha-amylase: Dsim_Amyrel.
  Maltose <=> D-Glucose. Maltose + H2O <=> 2 D-Glucose (R00028, EC 3.2.1.20). Catalysed by alpha-glucosidase: Dsim_GD10166, Dsim_GD10167, Dsim_GD10563, Dsim_GD10565, Dsim_GD19231, Dsim_Mal-B1, Dsim_Mal-B2.
  S-Adenosyl-L-homocysteine <=> S-Adenosyl-L-methionine. S-Adenosyl-L-methionine + Glycine <=> S-Adenosyl-L-homocysteine + Sarcosine (R00367, EC 2.1.1.20). Catalysed by glycine N-methyltransferase: Dsim_GD18854 (Dsimw501_GD18854).
  6-Pyruvoyltetrahydropterin <=> 6-Lactoyl-5,6,7,8-tetrahydropterin. 6-Lactoyl-5,6,7,8-tetrahydropterin + NADP+ <=> 6-Pyruvoyltetrahydropterin + NADPH + H+ (R04285, EC 1.1.1.21). Catalysed by aldehyde reductase: Dsim_GD10303, Dsim_GD12714, Dsim_GD12788, Dsim_GD12789, Dsim_GD13308, Dsim_GD13309.
  6-Lactoyl-5,6,7,8-tetrahydropterin <=> Tetrahydrobiopterin. Tetrahydrobiopterin + NADP+ <=> 6-Lactoyl-5,6,7,8-tetrahydropterin + NADPH + H+ (R01813, EC 1.1.1.153). Catalysed by sepiapterin reductase: Dsim_GD16109, Dsim_GD16111.
  Tetrahydrobiopterin <=> Dihydrobiopterin. Dihydrobiopterin + NADH + H+ <=> Tetrahydrobiopterin + NAD+ (R01793, EC 1.5.1.34). Catalysed by dihydropteridine reductase: Dsim_GD14155 (Dsimw501_GD14155).
  7,8-Dihydrobiopterin <=> Sepiapterin. 7,8-Dihydrobiopterin + NADP+ <=> Sepiapterin + NADPH + H+ (R02975, EC 1.1.1.153). Catalysed by sepiapterin reductase: Dsim_GD16109, Dsim_GD16111.
  Tetrahydrobiopterin <=> Dihydrobiopterin. Dihydrobiopterin + NADPH + H+ <=> Tetrahydrobiopterin + NADP+ (R01794, EC 1.5.1.34). Catalysed by dihydropteridine reductase: Dsim_GD14155.
  Tetrahydrobiopterin <=> 4a-Hydroxytetrahydrobiopterin. L-Phenylalanine + Tetrahydrobiopterin + Oxygen <=> L-Tyrosine + 4a-Hydroxytetrahydrobiopterin (R07211, EC 1.14.16.1). Catalysed by phenylalanine-4-hydroxylase: Dsim_GD14035.
  4a-Hydroxytetrahydrobiopterin <=> Dihydrobiopterin. 4a-Hydroxytetrahydrobiopterin <=> Dihydrobiopterin + H2O (R04734, EC 4.2.1.96). Catalysed by 4a-hydroxytetrahydrobiopterin dehydratase: Dsim_GD21455 (Dsimw501_GD21455).
  Tetrahydrobiopterin <=> 4a-Hydroxytetrahydrobiopterin. L-Tyrosine + Tetrahydrobiopterin + Oxygen <=> 3,4-Dihydroxy-L-phenylalanine + 4a-Hydroxytetrahydrobiopterin (R07212, EC 1.14.16.2). Catalysed by tyrosine 3-monooxygenase: Dsim_GD13115.
  Tetrahydrobiopterin <=> 4a-Hydroxytetrahydrobiopterin. L-Tryptophan + Tetrahydrobiopterin + Oxygen <=> 5-Hydroxy-L-tryptophan + 4a-Hydroxytetrahydrobiopterin (R07213, EC 1.14.16.4). Catalysed by tryptophan 5-monooxygenase: Dsim_GD13494.
  Tetrahydrobiopterin <=> 6-(1'-Hydroxy-2'-oxopropyl)-tetrahydropterin. Tetrahydrobiopterin + NADP+ <=> 6-(1'-Hydroxy-2'-oxopropyl)-tetrahydropterin + NADPH + H+ (R11764, EC 1.1.1.21). Catalysed by aldehyde reductase: Dsim_GD10303, Dsim_GD12714, Dsim_GD12788, Dsim_GD12789, Dsim_GD13308, Dsim_GD13309.
  6-(1'-Hydroxy-2'-oxopropyl)-tetrahydropterin <=> 6-Pyruvoyltetrahydropterin. 6-(1'-Hydroxy-2'-oxopropyl)-tetrahydropterin + NADP+ <=> 6-Pyruvoyltetrahydropterin + NADPH + H+ (R11763, EC 1.1.1.153). Catalysed by sepiapterin reductase: Dsim_GD16109, Dsim_GD16111.
  Tetrahydrobiopterin <=> 7,8-Dihydrobiopterin. Tetrahydrobiopterin + NADP+ <=> 7,8-Dihydrobiopterin + NADPH + H+ (R11765, EC 1.5.1.3). Catalysed by dihydrofolate reductase: Dsim_GD19106.
  Very-long-chain acyl-CoA <=> Very-long-chain trans-2,3-dehydroacyl-CoA. Very-long-chain acyl-CoA + NADP+ <=> Very-long-chain trans-2,3-dehydroacyl-CoA + NADPH + H+ (R10828, EC 1.3.1.93). Catalysed by very-long-chain enoyl-CoA reductase: Dsim_GD13786 (Dsimw501_GD13786).
  Sphinganine <=> Sphinganine 1-phosphate. ATP + Sphinganine <=> ADP + Sphinganine 1-phosphate (R02976, EC 2.7.1.91). Catalysed by sphingosine kinase: Dsim_GD13722, Dsim_GD17022.
  Sphinganine 1-phosphate <=> Ethanolamine phosphate. Sphinganine 1-phosphate <=> Ethanolamine phosphate + Hexadecanal (R02464, EC 4.1.2.27). Catalysed by sphinganine-1-phosphate aldolase: Dsim_GD25496.
  Ethanolamine phosphate <=> Acetaldehyde. Ethanolamine phosphate + H2O <=> Acetaldehyde + Ammonia + Orthophosphate (R00748, EC 4.2.3.2). Catalysed by ethanolamine-phosphate phospho-lyase: Dsim_GD12648 (Dsimw501_GD12648).
  Sphinganine <=> Dihydroceramide. Dihydroceramide + H2O <=> Fatty acid + Sphinganine (R06518, EC 3.5.1.23). Catalysed by neutral ceramidase: Dsim_GD21520.
  Sphinganine <=> Sphinganine 1-phosphate. Sphinganine 1-phosphate + H2O <=> Sphinganine + Orthophosphate (R06520, EC 3.1.3.4). Catalysed by phospholipid phosphatase: Dsim_GD10076, Dsim_GD10653, Dsim_GD12067, Dsim_GD15029, Dsim_GD15030, Dsim_GD15031, Dsim_GD15032.
  Phytosphingosine <=> Phytoceramide. Phytoceramide + H2O <=> Fatty acid + Phytosphingosine (R06528, EC 3.5.1.23). Catalysed by neutral ceramidase: Dsim_GD21520.
  N-Acylsphingosine <=> Ceramide 1-phosphate. ATP + N-Acylsphingosine <=> ADP + Ceramide 1-phosphate (R01495, EC 2.7.1.138). Catalysed by ceramide kinase: Dsim_GD19624 (Dsimw501_GD19624).
  N-Acylsphingosine <=> Sphingosine. Acyl-CoA + Sphingosine <=> CoA + N-Acylsphingosine (R01496, EC 2.3.1.291). Catalysed by sphingoid base N-palmitoyltransferase: Dsim_GD28007.
  Sphingosine <=> Psychosine. UDP-alpha-D-galactose + Sphingosine <=> UDP + Psychosine (R01928, EC 2.4.1.47). Catalysed by ceramide galactosyltransferase: Dsim_GD10375.
  Sphingosine <=> Sphingosine 1-phosphate. Sphingosine 1-phosphate + H2O <=> Sphingosine + Orthophosphate (R06521, EC 3.1.3.4). Catalysed by phospholipid phosphatase: Dsim_GD10076, Dsim_GD10653, Dsim_GD12067, Dsim_GD15029, Dsim_GD15030, Dsim_GD15031, Dsim_GD15032.
  N-Acylsphingosine <=> Glucosylceramide. Glucosylceramide + H2O <=> D-Glucose + N-Acylsphingosine (R01498, EC 3.2.1.45). Catalysed by glucosylceramidase: Dsim_GD21027 (Dsimw501_GD21027), Dsim_GD21030 (Dsimw501_GD21030); non-lysosomal glucosylceramidase: Dsim_GD23959 (Dsimw501_GD23959).
  N-Acylsphingosine <=> Sphingomyelin. Sphingomyelin + H2O <=> N-Acylsphingosine + Choline phosphate (R02541, EC 3.1.4.12). Catalysed by sphingomyelin phosphodiesterase: Dsim_GD11848 (Dsimw501_GD11848); sphingomyelin phosphodiesterase 2: Dsim_GD13741 (Dsimw501_GD13741); sphingomyelin phosphodiesterase 4: Dsim_GD20627 (Dsimw501_GD20627).
  N-Acylsphingosine <=> Ceramide 1-phosphate. Ceramide 1-phosphate + H2O <=> N-Acylsphingosine + Orthophosphate (R06522, EC 3.1.3.4). Catalysed by phospholipid phosphatase: Dsim_GD10076, Dsim_GD10653, Dsim_GD12067, Dsim_GD15029, Dsim_GD15030, Dsim_GD15031, Dsim_GD15032.
  S-(Hydroxymethyl)glutathione <=> S-Formylglutathione. S-(Hydroxymethyl)glutathione + NAD+ <=> S-Formylglutathione + NADH + H+ (R06983, EC 1.1.1.284). Catalysed by S-(hydroxymethyl)glutathione dehydrogenase / alcohol dehydrogenase: Dsim_GD20694.
  S-Formylglutathione <=> Formate. S-Formylglutathione + H2O <=> Formate + Glutathione (R00527, EC 3.1.2.12). Catalysed by S-formylglutathione hydrolase: Dsim_GD20081 (Dsimw501_GD20081).
  (GlcNAc)2 (Man)5 (Asn)1 <=> (GlcNAc)3 (Man)5 (Asn)1. UDP-N-acetyl-D-glucosamine + G00012 <=> UDP + G00013 (R05983, EC 2.4.1.101). Catalysed by alpha-1,3-mannosyl-glycoprotein beta-1,2-N-acetylglucosaminyltransferase: Dsim_GD25269 (Dsimw501_GD25269).
  Molybdoenzyme molybdenum cofactor <=> Thio-molybdenum cofactor. Molybdoenzyme molybdenum cofactor + L-Cysteine + Reduced acceptor + H+ <=> Thio-molybdenum cofactor + L-Alanine + H2O + Acceptor (R11583, EC 2.8.1.9). Catalysed by molybdenum cofactor sulfurtransferase: Dsim_GD19688 (Dsimw501_GD19688).
  3-Methoxy-4-hydroxyphenylacetaldehyde <=> Homovanillate. 3-Methoxy-4-hydroxyphenylacetaldehyde + NAD+ + H2O <=> Homovanillate + NADH + H+ (R04888, EC 1.2.1.5). Catalysed by aldehyde dehydrogenase (NAD(P)+): Dsim_GD10252.
  3-Methoxy-4-hydroxyphenylacetaldehyde <=> Homovanillate. 3-Methoxy-4-hydroxyphenylacetaldehyde + NADP+ + H2O <=> Homovanillate + NADPH + H+ (R04889, EC 1.2.1.5). Catalysed by aldehyde dehydrogenase (NAD(P)+): Dsim_GD10252.
  gamma-L-Glutamyl-L-cysteine <=> 5-Oxoproline + L-Cysteine (R02743, EC 4.3.2.9). Catalysed by gamma-glutamylcyclotransferase: Dsim_GD12343 (Dsimw501_GD12343), Dsim_GD12344 (Dsimw501_GD12344).
  5-Oxoproline <=> L-Glutamate. ATP + 5-Oxoproline + 2 H2O <=> ADP + Orthophosphate + L-Glutamate (R00251, EC 3.5.2.9). Catalysed by 5-oxoprolinase (ATP-hydrolysing): Dsim_GD11673 (Dsimw501_GD11673).
  Propanoate <=> Propanoyl-CoA. ATP + Propanoate + CoA <=> AMP + Diphosphate + Propanoyl-CoA (R00925, EC 6.2.1.1, 6.2.1.17). Catalysed by acetyl-CoA synthetase: Dsim_GD12130; propionyl-CoA synthetase: Dsim_GD21091 (Dsimw501_GD21091).
  D-Tagatose 6-phosphate <=> D-Tagatose 1,6-bisphosphate. D-Tagatose 6-phosphate + ATP <=> D-Tagatose 1,6-bisphosphate + ADP (R03236, EC 2.7.1.11). Catalysed by 6-phosphofructokinase 1: Dsim_GD10715.
  D-Tagatose 6-phosphate <=> D-Tagatose 1,6-bisphosphate. CTP + D-Tagatose 6-phosphate <=> CDP + D-Tagatose 1,6-bisphosphate (R03237, EC 2.7.1.11). Catalysed by 6-phosphofructokinase 1: Dsim_GD10715.
  D-Tagatose 6-phosphate <=> D-Tagatose 1,6-bisphosphate. UTP + D-Tagatose 6-phosphate <=> UDP + D-Tagatose 1,6-bisphosphate (R03238, EC 2.7.1.11). Catalysed by 6-phosphofructokinase 1: Dsim_GD10715.
  D-Tagatose 6-phosphate <=> D-Tagatose 1,6-bisphosphate. ITP + D-Tagatose 6-phosphate <=> IDP + D-Tagatose 1,6-bisphosphate (R03239, EC 2.7.1.11). Catalysed by 6-phosphofructokinase 1: Dsim_GD10715.
  D-myo-Inositol 1,4,5-trisphosphate <=> 1D-myo-Inositol 1,4-bisphosphate. D-myo-Inositol 1,4,5-trisphosphate + H2O <=> 1D-myo-Inositol 1,4-bisphosphate + Orthophosphate (R03394, EC 3.1.3.56). Catalysed by inositol polyphosphate 5-phosphatase INPP5A: Dsim_GD18243; inositol polyphosphate 5-phosphatase INPP5J/K: Dsim_GD27861.
  1D-myo-Inositol 1,4-bisphosphate <=> myo-Inositol 4-phosphate. 1D-myo-Inositol 1,4-bisphosphate + H2O <=> myo-Inositol 4-phosphate + Orthophosphate (R03393, EC 3.1.3.57). Catalysed by inositol polyphosphate 1-phosphatase: Dsim_GD18939.
  myo-Inositol 4-phosphate <=> myo-Inositol. myo-Inositol 4-phosphate + H2O <=> myo-Inositol + Orthophosphate (R01186, EC 3.1.3.25). Catalysed by myo-inositol-1(or 4)-monophosphatase: Dsim_GD12131, Dsim_GD12132, Dsim_GD14582, Dsim_GD14583, Dsim_GD14584, Dsim_GD14585.
  D-myo-Inositol 1,4,5-trisphosphate <=> 1D-myo-Inositol 1,3,4,5-tetrakisphosphate. 1D-myo-Inositol 1,3,4,5-tetrakisphosphate + H2O <=> D-myo-Inositol 1,4,5-trisphosphate + Orthophosphate (R03434, EC 3.1.3.62). Catalysed by multiple inositol-polyphosphate phosphatase / 2,3-bisphosphoglycerate 3-phosphatase: Dsim_GD12462, Dsim_GD16214.
  D-myo-Inositol 1,4,5-trisphosphate <=> 1D-myo-Inositol 1,4,5,6-tetrakisphosphate. ATP + D-myo-Inositol 1,4,5-trisphosphate <=> ADP + 1D-myo-Inositol 1,4,5,6-tetrakisphosphate (R05800, EC 2.7.1.151). Catalysed by inositol-polyphosphate multikinase: Dsim_GD22857.
  1D-myo-Inositol 1,4,5,6-tetrakisphosphate <=> 1D-myo-Inositol 1,3,4,5,6-pentakisphosphate. ATP + 1D-myo-Inositol 1,4,5,6-tetrakisphosphate <=> ADP + 1D-myo-Inositol 1,3,4,5,6-pentakisphosphate (R05801, EC 2.7.1.151). Catalysed by inositol-polyphosphate multikinase: Dsim_GD22857.
  4-Aminobutyraldehyde <=> 4-Aminobutanoate. 4-Aminobutyraldehyde + NADP+ + H2O <=> 4-Aminobutanoate + NADPH + H+ (R01986, EC 1.2.1.3). Catalysed by aldehyde dehydrogenase (NAD+): Dsim_GD18107, Dsim_GD23600; aldehyde dehydrogenase family 7 member A1: Dsim_GD12292.
  4-Aminobutyraldehyde <=> 4-Aminobutanoate. 4-Aminobutyraldehyde + NAD+ + H2O <=> 4-Aminobutanoate + NADH + H+ (R02549, EC 1.2.1.3). Catalysed by aldehyde dehydrogenase (NAD+): Dsim_GD18107, Dsim_GD23600; aldehyde dehydrogenase family 7 member A1: Dsim_GD12292.
  Putrescine <=> N-Acetylputrescine. Acetyl-CoA + Putrescine <=> CoA + N-Acetylputrescine (R01154, EC 2.3.1.57). Catalysed by diamine N-acetyltransferase: Dsim_GD18993 (Dsimw501_GD18993).
  Spermidine <=> Spermine. S-Adenosylmethioninamine + Spermidine <=> 5'-Methylthioadenosine + Spermine (R02869, EC 2.5.1.22). Catalysed by spermine synthase: Dsim_GD12732 (Dsimw501_GD12732).
  5-Hydroxy-N-formylkynurenine <=> 5-Hydroxykynurenine. 5-Hydroxy-N-formylkynurenine + H2O <=> 5-Hydroxykynurenine + Formate (R04911, EC 3.5.1.9). Catalysed by arylformamidase: Dsim_GD22571.
  3-Methoxy-4-hydroxyphenylglycolaldehyde <=> 3-Methoxy-4-hydroxymandelate. 3-Methoxy-4-hydroxyphenylglycolaldehyde + NAD+ + H2O <=> 3-Methoxy-4-hydroxymandelate + NADH + H+ (R04891, EC 1.2.1.5). Catalysed by aldehyde dehydrogenase (NAD(P)+): Dsim_GD10252.
  3-Methoxy-4-hydroxyphenylglycolaldehyde <=> 3-Methoxy-4-hydroxymandelate. 3-Methoxy-4-hydroxyphenylglycolaldehyde + NADP+ + H2O <=> 3-Methoxy-4-hydroxymandelate + NADPH + H+ (R04892, EC 1.2.1.5). Catalysed by aldehyde dehydrogenase (NAD(P)+): Dsim_GD10252.
  3,4-Dihydroxymandelaldehyde <=> 3,4-Dihydroxyphenylethyleneglycol. 3,4-Dihydroxyphenylethyleneglycol + NAD+ <=> 3,4-Dihydroxymandelaldehyde + NADH + H+ (R04880, EC 1.1.1.1). Catalysed by alcohol dehydrogenase: Dsim_Adh; S-(hydroxymethyl)glutathione dehydrogenase / alcohol dehydrogenase: Dsim_GD20694.
  3,4-Dihydroxymandelaldehyde <=> 3,4-Dihydroxymandelate. 3,4-Dihydroxymandelaldehyde + NAD+ + H2O <=> 3,4-Dihydroxymandelate + NADH + H+ (R04882, EC 1.2.1.5). Catalysed by aldehyde dehydrogenase (NAD(P)+): Dsim_GD10252.
  3,4-Dihydroxymandelaldehyde <=> 3,4-Dihydroxymandelate. 3,4-Dihydroxymandelaldehyde + NADP+ + H2O <=> 3,4-Dihydroxymandelate + NADPH + H+ (R04883, EC 1.2.1.5). Catalysed by aldehyde dehydrogenase (NAD(P)+): Dsim_GD10252.
  L-Glutamate 5-semialdehyde <=> L-Glutamate. L-Glutamate 5-semialdehyde + NAD+ + H2O <=> L-Glutamate + NADH + H+ (R00245, EC 1.2.1.88). Catalysed by 1-pyrroline-5-carboxylate dehydrogenase: Dsim_GD14474, Dsim_GD17558, Dsim_GD20905.
  3'-Phosphoadenylyl sulfate <=> Adenylyl sulfate. 3'-Phosphoadenylyl sulfate + H2O <=> Adenylyl sulfate + Orthophosphate (R00508, EC 3.1.3.7). Catalysed by 3'(2'), 5'-bisphosphate nucleotidase: Dsim_GD21468 (Dsimw501_GD21468); Golgi-resident PAP phosphatase: Dsim_GD27264 (Dsimw501_GD27264).
  D-Galactose <=> Galactitol. D-Galactose + NADH + H+ <=> Galactitol + NAD+ (R01093, EC 1.1.1.21). Catalysed by aldehyde reductase: Dsim_GD10303, Dsim_GD12714, Dsim_GD12788, Dsim_GD12789, Dsim_GD13308, Dsim_GD13309.
  D-Galactose <=> Galactitol. D-Galactose + NADPH + H+ <=> Galactitol + NADP+ (R01095, EC 1.1.1.21). Catalysed by aldehyde reductase: Dsim_GD10303, Dsim_GD12714, Dsim_GD12788, Dsim_GD12789, Dsim_GD13308, Dsim_GD13309.
  Lactose <=> alpha-D-Glucose + D-Galactose. Lactose + H2O <=> alpha-D-Glucose + D-Galactose (R01678, EC 3.2.1.23). Catalysed by beta-galactosidase: Dsim_GD18795, Dsim_GD22613.
  1-Alkyl-2-acylglycerol <=> 1-Alkyl-2-acylglycerophosphoethanolamine. CDP-ethanolamine + 1-Alkyl-2-acylglycerol <=> CMP + 1-Alkyl-2-acylglycerophosphoethanolamine (R06364, EC 2.7.8.1). Catalysed by ethanolaminephosphotransferase: Dsim_GD22469, Dsim_GD24219.
  sn-Glycerol 3-phosphate <=> Glycerone phosphate. sn-Glycerol 3-phosphate + NAD+ <=> Glycerone phosphate + NADH + H+ (R00842, EC 1.1.1.8). Catalysed by glycerol-3-phosphate dehydrogenase (NAD+): Dsim_Gpdh (Dsimw501_GD23370), Dsim_GD25078 (Dsimw501_GD25078).
  sn-Glycerol 3-phosphate <=> Glycerol. ATP + Glycerol <=> ADP + sn-Glycerol 3-phosphate (R00847, EC 2.7.1.30). Catalysed by glycerol kinase: Dsim_GD10831 (Dsimw501_GD10831), Dsim_GD13534 (Dsimw501_GD13534), Dsim_GD13642 (Dsimw501_GD13642).
  sn-Glycerol 3-phosphate <=> Glycerone phosphate. sn-Glycerol 3-phosphate + FAD <=> Glycerone phosphate + FADH2 (R00848, EC 1.1.5.3). Catalysed by glycerol-3-phosphate dehydrogenase: Dsim_GD10489 (Dsimw501_GD10489), Dsim_GD23915 (Dsimw501_GD23915), Dsim_GD25593 (Dsimw501_GD25593).
  Acylglycerone phosphate <=> O-Alkylglycerone phosphate. Acylglycerone phosphate + Long-chain alcohol <=> O-Alkylglycerone phosphate + Long-chain acid anion (R04311, EC 2.5.1.26). Catalysed by alkyldihydroxyacetonephosphate synthase: Dsim_GD25643 (Dsimw501_GD25643).
  2-Acetyl-1-alkyl-sn-glycero-3-phosphocholine <=> 1-Organyl-2-lyso-sn-glycero-3-phosphocholine. Acetyl-CoA + 1-Organyl-2-lyso-sn-glycero-3-phosphocholine <=> CoA + 2-Acetyl-1-alkyl-sn-glycero-3-phosphocholine (R03437, EC 2.3.1.67). Catalysed by lysophosphatidylcholine acyltransferase / lyso-PAF acetyltransferase: Dsim_GD16057 (Dsimw501_GD16057).
  1-Organyl-2-lyso-sn-glycero-3-phosphocholine <=> 1-Radyl-2-acyl-sn-glycero-3-phosphocholine. Acyl-CoA + 1-Organyl-2-lyso-sn-glycero-3-phosphocholine <=> CoA + 1-Radyl-2-acyl-sn-glycero-3-phosphocholine (R03438, EC 2.3.1.23). Catalysed by lysophosphatidylcholine acyltransferase / lyso-PAF acetyltransferase: Dsim_GD16057.
  1-Organyl-2-lyso-sn-glycero-3-phosphocholine <=> 1-Radyl-2-acyl-sn-glycero-3-phosphocholine. 1-Radyl-2-acyl-sn-glycero-3-phosphocholine + H2O <=> 1-Organyl-2-lyso-sn-glycero-3-phosphocholine + Carboxylate (R07387, EC 3.1.1.4). Catalysed by secretory phospholipase A2: Dsim_kappaB-Ras, Dsim_GD10480, Dsim_GD14577, Dsim_GD17895, Dsim_GD24599, Dsim_GD24767; calcium-independent phospholipase A2: Dsim_GD12885.
  2-Acetyl-1-alkyl-sn-glycero-3-phosphocholine <=> 1-Organyl-2-lyso-sn-glycero-3-phosphocholine. 2-Acetyl-1-alkyl-sn-glycero-3-phosphocholine + H2O <=> 1-Organyl-2-lyso-sn-glycero-3-phosphocholine + Acetate (R04452, EC 3.1.1.47). Catalysed by platelet-activating factor acetylhydrolase IB subunit alpha: Dsim_GD11168 (Dsimw501_GD11168); platelet-activating factor acetylhydrolase IB subunit beta/gamma: Dsim_GD15777 (Dsimw501_GD15777).
  1,2-Diacyl-sn-glycerol <=> Phosphatidate. ATP + 1,2-Diacyl-sn-glycerol <=> ADP + Phosphatidate (R02240, EC 2.7.1.107). Catalysed by diacylglycerol kinase (ATP): Dsim_GD10215 (Dsimw501_GD10215), Dsim_GD10918 (Dsimw501_GD10918), Dsim_GD16920 (Dsimw501_GD16920), Dsim_GD19954 (Dsimw501_GD19954), Dsim_GD21050 (Dsimw501_GD21050).
  N-Acetyl-D-glucosamine 6-phosphate <=> D-Glucosamine 6-phosphate. N-Acetyl-D-glucosamine 6-phosphate + H2O <=> D-Glucosamine 6-phosphate + Acetate (R02059, EC 3.5.1.25). Catalysed by N-acetylglucosamine-6-phosphate deacetylase: Dsim_GD29080 (Dsimw501_GD29080).
  cis-4-Hydroxy-D-proline <=> 1-Pyrroline-4-hydroxy-2-carboxylate. cis-4-Hydroxy-D-proline + Oxygen <=> 1-Pyrroline-4-hydroxy-2-carboxylate + Hydrogen peroxide (R04221, EC 1.4.3.3). Catalysed by D-amino-acid oxidase: Dsim_GD23432.
  3-(Methylthio)propanoate <=> 1,2-Dihydroxy-5-(methylthio)pent-1-en-3-one. 1,2-Dihydroxy-5-(methylthio)pent-1-en-3-one + Oxygen <=> 3-(Methylthio)propanoate + Formate + CO (R07363, EC 1.13.11.53). Catalysed by 1,2-dihydroxy-3-keto-5-methylthiopentene dioxygenase: Dsim_GD14255.
  Phytic acid <=> 1-Diphosinositol pentakisphosphate. ATP + Phytic acid <=> ADP + 1-Diphosinositol pentakisphosphate (R05799, EC 2.7.4.24). Catalysed by inositol-hexakisphosphate/diphosphoinositol-pentakisphosphate 1-kinase: Dsim_GD24413 (Dsimw501_GD24413).
  1-Diphosinositol pentakisphosphate <=> 1D-myo-Inositol 1,5-bis(diphosphate) 2,3,4,6-tetrakisphosphate. ATP + 1-Diphosinositol pentakisphosphate <=> ADP + 1D-myo-Inositol 1,5-bis(diphosphate) 2,3,4,6-tetrakisphosphate (R10548, EC 2.7.4.21). Catalysed by inositol-hexakisphosphate 5-kinase: Dsim_GD11610 (Dsimw501_GD11610).
  Phytic acid <=> 5-PP-InsP5. ATP + Phytic acid <=> ADP + 5-PP-InsP5 (R09087, EC 2.7.4.21). Catalysed by inositol-hexakisphosphate 5-kinase: Dsim_GD11610.
  5-PP-InsP5 <=> 1D-myo-Inositol 1,5-bis(diphosphate) 2,3,4,6-tetrakisphosphate. ATP + 5-PP-InsP5 <=> ADP + 1D-myo-Inositol 1,5-bis(diphosphate) 2,3,4,6-tetrakisphosphate (R08964, EC 2.7.4.24). Catalysed by inositol-hexakisphosphate/diphosphoinositol-pentakisphosphate 1-kinase: Dsim_GD24413.
  1-Acylglycerol <=> 1-Acyl-sn-glycerol 3-phosphate. ATP + 1-Acylglycerol <=> ADP + 1-Acyl-sn-glycerol 3-phosphate (R02757, EC 2.7.1.94). Catalysed by acylglycerol kinase: Dsim_GD28509 (Dsimw501_GD28509).
  1-Acylglycerol <=> 1,2-Diacyl-sn-glycerol. Acyl-CoA + 1-Acylglycerol <=> CoA + 1,2-Diacyl-sn-glycerol (R03755, EC 2.3.1.22). Catalysed by 2-acylglycerol O-acyltransferase 2: Dsim_GD10504 (Dsimw501_GD10504), Dsim_GD10505 (Dsimw501_GD10505), Dsim_GD15355 (Dsimw501_GD15355).
  1-Acylglycerol <=> 1,2-Diacyl-sn-glycerol. 2,3-Dehydroacyl-CoA + 1-Acylglycerol <=> CoA + 1,2-Diacyl-sn-glycerol (R03756, EC 2.3.1.22). Catalysed by 2-acylglycerol O-acyltransferase 2: Dsim_GD10504, Dsim_GD10505, Dsim_GD15355.
  Globotriaosylceramide <=> Globoside. H2O + Globoside <=> N-Acetyl-D-galactosamine + Globotriaosylceramide (R05963, EC 3.2.1.52). Catalysed by hexosaminidase: Dsim_GD13835, Dsim_GD16914.
  Globoside <=> IV4-alpha-Gal-Gb4Cer. UDP-D-galactose + Globoside <=> UDP + IV4-alpha-Gal-Gb4Cer (R11376, EC 2.4.1.228). Catalysed by lactosylceramide 4-alpha-galactosyltransferase: Dsim_GD11999, Dsim_GD21237.
  NORint <=> NOR2 antigen. UDP-D-galactose + NORint <=> UDP + NOR2 antigen (R11377, EC 2.4.1.228). Catalysed by lactosylceramide 4-alpha-galactosyltransferase: Dsim_GD11999, Dsim_GD21237.
  GM2 <=> GM1. GM1 + H2O <=> GM2 + D-Galactose (R06010, EC 3.2.1.23). Catalysed by beta-galactosidase: Dsim_GD18795, Dsim_GD22613.
  GM3 <=> GM2. GM2 + H2O <=> GM3 + N-Acetyl-D-galactosamine (R06004, EC 3.2.1.52). Catalysed by hexosaminidase: Dsim_GD13835, Dsim_GD16914.
  Phosphatidylethanolamine <=> Phosphatidate. Phosphatidylethanolamine + H2O <=> Ethanolamine + Phosphatidate (R02051, EC 3.1.4.4). Catalysed by phospholipase D1/2: Dsim_GD10404; phospholipase D3/4: Dsim_GD21647, Dsim_GD24305.
  CDP-diacylglycerol <=> Phosphatidylglycerophosphate. CDP-diacylglycerol + sn-Glycerol 3-phosphate <=> CMP + Phosphatidylglycerophosphate (R01801, EC 2.7.8.5). Catalysed by CDP-diacylglycerol---glycerol-3-phosphate 3-phosphatidyltransferase: Dsim_GD20153 (Dsimw501_GD20153).
  CDP-diacylglycerol + Phosphatidylglycerol <=> Cardiolipin. Phosphatidylglycerol + CDP-diacylglycerol <=> Cardiolipin + CMP (R02030, EC 2.7.8.41). Catalysed by cardiolipin synthase (CMP-forming): Dsim_GD18179 (Dsimw501_GD18179).
  D-Glucose 6-phosphate <=> D-Glucose. ATP + D-Glucose <=> ADP + D-Glucose 6-phosphate (R00299, EC 2.7.1.1). Catalysed by hexokinase: Dsim_Hex-t1, Dsim_Hex-t2, Dsim_GD24777, Dsim_GD25630.
  D-Glucose 6-phosphate <=> D-Glucose. D-Glucose 6-phosphate + H2O <=> D-Glucose + Orthophosphate (R00303, EC 3.1.3.9). Catalysed by glucose-6-phosphatase: Dsim_GD22801.
  D-Glucose 6-phosphate <=> D-Fructose 6-phosphate (R00771, EC 5.3.1.9). Catalysed by glucose-6-phosphate isomerase: Dsim_GD28862.
  D-Glucose 6-phosphate <=> 1D-myo-Inositol 3-phosphate (R07324, EC 5.5.1.4). Catalysed by myo-inositol-1-phosphate synthase: Dsim_GD10256 (Dsimw501_GD10256).
  D-Ornithine <=> 5-Amino-2-oxopentanoic acid. D-Ornithine + H2O + Oxygen <=> 5-Amino-2-oxopentanoic acid + Ammonia + Hydrogen peroxide (R02457, EC 1.4.3.3). Catalysed by D-amino-acid oxidase: Dsim_GD23432.
  Lactosylceramide <=> Glucosylceramide. Lactosylceramide + H2O <=> Glucosylceramide + D-Galactose (R03355, EC 3.2.1.23). Catalysed by beta-galactosidase: Dsim_GD18795, Dsim_GD22613.
  Lactosylceramide sulfate <=> Gangliotriaosylceramide-II3 sulfate. Gangliotriaosylceramide-II3 sulfate + H2O <=> Lactosylceramide sulfate + N-Acetyl-D-galactosamine (R12963, EC 3.2.1.52). Catalysed by hexosaminidase: Dsim_GD13835, Dsim_GD16914.
  Glutathione <=> Cys-Gly. Glutathione + H2O <=> Cys-Gly + L-Glutamate (R00494, EC 3.4.19.13). Catalysed by gamma-glutamyltranspeptidase / glutathione hydrolase / leukotriene-C4 hydrolase: Dsim_GD15947 (Dsimw501_GD15947), Dsim_GD16490 (Dsimw501_GD16490), Dsim_GD17313 (Dsimw501_GD17313), Dsim_GD24475 (Dsimw501_GD24475).
  Cys-Gly <=> Glycine + L-Cysteine. Cys-Gly + H2O <=> L-Cysteine + Glycine (R00899, EC 3.4.11.1, 3.4.11.2). Catalysed by leucyl aminopeptidase: Dsim_GD18934 (Dsimw501_GD18934); aminopeptidase N: Dsim_GD16024 (Dsimw501_GD16024), Dsim_GD16983 (Dsimw501_GD16983), Dsim_GD17853 (Dsimw501_GD17853), Dsim_GD17862 (Dsimw501_GD17862), Dsim_GD17873 (Dsimw501_GD17873), Dsim_GD17884 (Dsimw501_GD17884), Dsim_GD20892 (Dsimw501_GD20892), Dsim_GD20893 (Dsimw501_GD20893), Dsim_GD21419 (Dsimw501_GD21419), Dsim_GD25060 (Dsimw501_GD25060); cytosol aminopeptidase: Dsim_GD10979 (Dsimw501_GD10979), Dsim_GD11201 (Dsimw501_GD11201), Dsim_GD11203 (Dsimw501_GD11203), Dsim_GD14112 (Dsimw501_GD14112), Dsim_GD14113 (Dsimw501_GD14113), Dsim_GD14243 (Dsimw501_GD14243), Dsim_GD14244 (Dsimw501_GD14244), Dsim_GD25742 (Dsimw501_GD25742).
